# Cardiolipin Biosynthesis CL(a-13:0/i-15:0/a-21:0/a-13:0) (SMP0046295, PW047201)

Organism: Homo sapiens
Category: Disease

## Summary
Cardiolipin (CL) is an important component of the inner mitochondrial membrane where it constitutes about 20% of the total lipid composition. It is essential for the optimal function of numerous enzymes that are involved in mitochondrial energy metabolism. (Wikipedia) Cardiolipin biosynthesis occurs mainly in the mitochondria, but there also exists an alternative synthesis route for CDP-diacylglycerol that takes place in the endoplasmic reticulum. This second route may supplement this pathway. All membrane-localized enzymes are coloured dark green in the image. First, dihydroxyacetone phosphate (or glycerone phosphate) from glycolysis is used by the cytosolic enzyme glycerol-3-phosphate dehydrogenase [NAD(+)] to synthesize sn-glycerol 3-phosphate. Second, the mitochondrial outer membrane enzyme glycerol-3-phosphate acyltransferase esterifies an acyl-group to the sn-1 position of sn-glycerol 3-phosphate to form 1-acyl-sn-glycerol 3-phosphate (lysophosphatidic acid or LPA). Third, the enzyme 1-acyl-sn-glycerol-3-phosphate acyltransferase converts LPA into phosphatidic acid (PA or 1,2-diacyl-sn-glycerol 3-phosphate) by esterifying an acyl-group to the sn-2 position of the glycerol backbone. PA is then transferred to the inner mitochondrial membrane to continue cardiolipin synthesis. Fourth, magnesium-dependent phosphatidate cytidylyltransferase catalyzes the conversion of PA into CDP-diacylglycerol. Fifth, CDP-diacylglycerol--glycerol-3-phosphate 3-phosphatidyltransferase synthesizes phosphatidylglycerophosphate (PGP). Sixth, phosphatidylglycerophosphatase and protein-tyrosine phosphatase dephosphorylates PGP to form phosphatidylglycerol (PG). Last, cardiolipin synthase catalyzes the synthesis of cardiolipin by transferring a phosphatidyl group from a second CDP-diacylglycerol to PG. It requires a divalent metal cation cofactor. Newly synthesized cardiolipins undergo remodeling, a process carried out by the enzyme tafazzin. A mutated tafazzin gene disrupts this post-synthetic remodeling and causes Barth syndrome (BTHS), an X-linked human disease (PMID: 16973164). BTHS patients seem to lack acyl specificity and consequently, many potential cardiolipin species can exist (PMID: 16226238).

## Proteins
Phosphatidate cytidylyltransferase 2 (CDS2, O95674); Cardiolipin synthase (CRLS1, Q9UJA2); CDP-diacylglycerol--glycerol-3-phosphate 3-phosphatidyltransferase, mitochondrial (PGS1, Q32NB8); Glycerol-3-phosphate acyltransferase 1, mitochondrial (GPAM, Q9HCL2); Glycerol-3-phosphate dehydrogenase [NAD(+)], cytoplasmic (GPD1, P21695); Phosphatidylglycerophosphatase and protein-tyrosine phosphatase 1 (PTPMT1, Q8WUK0); 1-acyl-sn-glycerol-3-phosphate acyltransferase epsilon (AGPAT5, Q9NUQ2)

## Metabolites
Anteisotridecanoyl-CoA; CDP-DG(a-13:0/i-15:0); CDP-DG(a-21:0/a-13:0); CL(a-13:0/i-15:0/a-21:0/a-13:0); Coenzyme A; Cytidine monophosphate; Cytidine triphosphate; Dihydroxyacetone phosphate; Glycerol 3-phosphate; Hydrogen Ion; Isopentadecanoyl-CoA; LPA(a-13:0/0:0); NAD; NADH; PA(a-13:0/i-15:0); PG(a-13:0/i-15:0); PGP(a-13:0/i-15:0); Phosphate; Pyrophosphate; Water

## Steps
1. NADH + Dihydroxyacetone phosphate + Hydrogen Ion => NAD + Glycerol 3-phosphate; catalyst: Glycerol-3-phosphate dehydrogenase [NAD(+)], cytoplasmic (GPD1)
2. Anteisotridecanoyl-CoA + Glycerol 3-phosphate => Coenzyme A + LPA(a-13:0/0:0); catalyst: Glycerol-3-phosphate acyltransferase 1, mitochondrial (GPAM)
3. Isopentadecanoyl-CoA + LPA(a-13:0/0:0) => Coenzyme A + PA(a-13:0/i-15:0); catalyst: 1-acyl-sn-glycerol-3-phosphate acyltransferase epsilon (AGPAT5)
4. Cytidine triphosphate + PA(a-13:0/i-15:0) => CDP-DG(a-13:0/i-15:0) + Pyrophosphate; catalyst: Phosphatidate cytidylyltransferase 2 (CDS2); EC 2.7.7.41
5. CDP-DG(a-13:0/i-15:0) + Glycerol 3-phosphate => Cytidine monophosphate + PGP(a-13:0/i-15:0); catalyst: CDP-diacylglycerol--glycerol-3-phosphate 3-phosphatidyltransferase, mitochondrial (PGS1); EC 2.7.8.5
6. Water + PGP(a-13:0/i-15:0) => PG(a-13:0/i-15:0) + Phosphate; catalyst: Phosphatidylglycerophosphatase and protein-tyrosine phosphatase 1 (PTPMT1)
7. PG(a-13:0/i-15:0) + CDP-DG(a-21:0/a-13:0) => Cytidine monophosphate + CL(a-13:0/i-15:0/a-21:0/a-13:0); catalyst: Cardiolipin synthase (CRLS1)

## Linked pathways
Glycolysis via Dihydroxyacetone phosphate

## References
PMID 16678169, PMID 21173190, PMID 22409430, PMID 18238778, PMID 16460752, PMID 24549054, PMID 7772607, PMID 14702039, PMID 17974005